Apolipoprotein A-IV precursor (gene APOA4, UniProt P06727, HMDBP02093, locus 11q23); also called Apo-AIV, ApoA-IV (part 8 of 36)

Organism: Homo sapiens

Associated metabolites:
TG(18:0/22:2(13Z,16Z)/22:2(13Z,16Z)) (PMID 22207575); TG(18:0/22:2(13Z,16Z)/22:4(7Z,10Z,13Z,16Z)) (PMID 22207575); TG(18:0/22:2(13Z,16Z)/22:5(4Z,7Z,10Z,13Z,16Z)) (PMID 22207575); TG(18:0/22:2(13Z,16Z)/18:3(9Z,12Z,15Z)) (PMID 22207575); TG(18:0/22:2(13Z,16Z)/18:4(6Z,9Z,12Z,15Z)) (PMID 22207575); TG(18:0/22:2(13Z,16Z)/20:4(8Z,11Z,14Z,17Z)) (PMID 22207575); TG(18:0/22:2(13Z,16Z)/20:5(5Z,8Z,11Z,14Z,17Z)) (PMID 22207575); TG(18:0/22:2(13Z,16Z)/22:5(7Z,10Z,13Z,16Z,19Z)) (PMID 22207575); TG(18:0/22:2(13Z,16Z)/22:6(4Z,7Z,10Z,13Z,16Z,19Z)) (PMID 22207575); TG(18:0/22:2(13Z,16Z)/O-18:0) (PMID 22207575); TG(18:0/22:4(7Z,10Z,13Z,16Z)/18:0) (PMID 22207575); TG(18:0/22:4(7Z,10Z,13Z,16Z)/20:0) (PMID 22207575); TG(18:0/22:4(7Z,10Z,13Z,16Z)/22:0) (PMID 22207575); TG(18:0/22:4(7Z,10Z,13Z,16Z)/24:0) (PMID 22207575); TG(18:0/22:4(7Z,10Z,13Z,16Z)/14:1(9Z)) (PMID 22207575); TG(18:0/22:4(7Z,10Z,13Z,16Z)/16:1(9Z)) (PMID 22207575); TG(18:0/22:4(7Z,10Z,13Z,16Z)/18:1(11Z)) (PMID 22207575); TG(18:0/22:4(7Z,10Z,13Z,16Z)/18:1(9Z)) (PMID 22207575); TG(18:0/22:4(7Z,10Z,13Z,16Z)/20:1(11Z)) (PMID 22207575); TG(18:0/22:4(7Z,10Z,13Z,16Z)/20:3(5Z,8Z,11Z)) (PMID 22207575); TG(18:0/22:4(7Z,10Z,13Z,16Z)/22:1(13Z)) (PMID 22207575); TG(18:0/22:4(7Z,10Z,13Z,16Z)/24:1(15Z)) (PMID 22207575); TG(18:0/22:4(7Z,10Z,13Z,16Z)/18:2(9Z,12Z)) (PMID 22207575); TG(18:0/22:4(7Z,10Z,13Z,16Z)/18:3(6Z,9Z,12Z)) (PMID 22207575); TG(18:0/22:4(7Z,10Z,13Z,16Z)/20:2n6) (PMID 22207575); TG(18:0/22:4(7Z,10Z,13Z,16Z)/20:3n6) (PMID 22207575); TG(18:0/22:4(7Z,10Z,13Z,16Z)/20:4(5Z,8Z,11Z,14Z)) (PMID 22207575); TG(18:0/22:4(7Z,10Z,13Z,16Z)/22:2(13Z,16Z)) (PMID 22207575); TG(18:0/22:4(7Z,10Z,13Z,16Z)/22:4(7Z,10Z,13Z,16Z)) (PMID 22207575); TG(18:0/22:4(7Z,10Z,13Z,16Z)/22:5(4Z,7Z,10Z,13Z,16Z)) (PMID 22207575); TG(18:0/22:4(7Z,10Z,13Z,16Z)/18:3(9Z,12Z,15Z)) (PMID 22207575); TG(18:0/22:4(7Z,10Z,13Z,16Z)/18:4(6Z,9Z,12Z,15Z)) (PMID 22207575); TG(18:0/22:4(7Z,10Z,13Z,16Z)/20:4(8Z,11Z,14Z,17Z)) (PMID 22207575); TG(18:0/22:4(7Z,10Z,13Z,16Z)/20:5(5Z,8Z,11Z,14Z,17Z)) (PMID 22207575); TG(18:0/22:4(7Z,10Z,13Z,16Z)/22:5(7Z,10Z,13Z,16Z,19Z)) (PMID 22207575); TG(18:0/22:4(7Z,10Z,13Z,16Z)/22:6(4Z,7Z,10Z,13Z,16Z,19Z)) (PMID 22207575); TG(18:0/22:4(7Z,10Z,13Z,16Z)/O-18:0) (PMID 22207575); TG(18:0/22:5(4Z,7Z,10Z,13Z,16Z)/18:0) (PMID 22207575); TG(18:0/22:5(4Z,7Z,10Z,13Z,16Z)/20:0) (PMID 22207575); TG(18:0/22:5(4Z,7Z,10Z,13Z,16Z)/22:0) (PMID 22207575); TG(18:0/22:5(4Z,7Z,10Z,13Z,16Z)/24:0) (PMID 22207575); TG(18:0/22:5(4Z,7Z,10Z,13Z,16Z)/14:1(9Z)) (PMID 22207575); TG(18:0/22:5(4Z,7Z,10Z,13Z,16Z)/16:1(9Z)) (PMID 22207575); TG(18:0/22:5(4Z,7Z,10Z,13Z,16Z)/18:1(11Z)) (PMID 22207575); TG(18:0/22:5(4Z,7Z,10Z,13Z,16Z)/18:1(9Z)) (PMID 22207575); TG(18:0/22:5(4Z,7Z,10Z,13Z,16Z)/20:1(11Z)) (PMID 22207575); TG(18:0/22:5(4Z,7Z,10Z,13Z,16Z)/20:3(5Z,8Z,11Z)) (PMID 22207575); TG(18:0/22:5(4Z,7Z,10Z,13Z,16Z)/22:1(13Z)) (PMID 22207575); TG(18:0/22:5(4Z,7Z,10Z,13Z,16Z)/24:1(15Z)) (PMID 22207575); TG(18:0/22:5(4Z,7Z,10Z,13Z,16Z)/18:2(9Z,12Z)) (PMID 22207575); TG(18:0/22:5(4Z,7Z,10Z,13Z,16Z)/18:3(6Z,9Z,12Z)) (PMID 22207575); TG(18:0/22:5(4Z,7Z,10Z,13Z,16Z)/20:2n6) (PMID 22207575); TG(18:0/22:5(4Z,7Z,10Z,13Z,16Z)/20:3n6) (PMID 22207575); TG(18:0/22:5(4Z,7Z,10Z,13Z,16Z)/20:4(5Z,8Z,11Z,14Z)) (PMID 22207575); TG(18:0/22:5(4Z,7Z,10Z,13Z,16Z)/22:2(13Z,16Z)) (PMID 22207575); TG(18:0/22:5(4Z,7Z,10Z,13Z,16Z)/22:4(7Z,10Z,13Z,16Z)) (PMID 22207575); TG(18:0/22:5(4Z,7Z,10Z,13Z,16Z)/22:5(4Z,7Z,10Z,13Z,16Z)) (PMID 22207575); TG(18:0/22:5(4Z,7Z,10Z,13Z,16Z)/18:3(9Z,12Z,15Z)) (PMID 22207575); TG(18:0/22:5(4Z,7Z,10Z,13Z,16Z)/18:4(6Z,9Z,12Z,15Z)) (PMID 22207575); TG(18:0/22:5(4Z,7Z,10Z,13Z,16Z)/20:4(8Z,11Z,14Z,17Z)) (PMID 22207575); TG(18:0/22:5(4Z,7Z,10Z,13Z,16Z)/20:5(5Z,8Z,11Z,14Z,17Z)) (PMID 22207575); TG(18:0/22:5(4Z,7Z,10Z,13Z,16Z)/22:5(7Z,10Z,13Z,16Z,19Z)) (PMID 22207575); TG(18:0/22:5(4Z,7Z,10Z,13Z,16Z)/22:6(4Z,7Z,10Z,13Z,16Z,19Z)) (PMID 22207575); TG(18:0/22:5(4Z,7Z,10Z,13Z,16Z)/O-18:0) (PMID 22207575); TG(18:0/18:3(9Z,12Z,15Z)/18:0) (PMID 22207575); TG(18:0/18:3(9Z,12Z,15Z)/20:0) (PMID 22207575); TG(18:0/18:3(9Z,12Z,15Z)/22:0) (PMID 22207575); TG(18:0/18:3(9Z,12Z,15Z)/24:0) (PMID 22207575); TG(18:0/18:3(9Z,12Z,15Z)/14:1(9Z)) (PMID 22207575); TG(18:0/18:3(9Z,12Z,15Z)/16:1(9Z)) (PMID 22207575); TG(18:0/18:3(9Z,12Z,15Z)/18:1(11Z)) (PMID 22207575); TG(18:0/18:3(9Z,12Z,15Z)/18:1(9Z)) (PMID 22207575); TG(18:0/18:3(9Z,12Z,15Z)/20:1(11Z)) (PMID 22207575); TG(18:0/18:3(9Z,12Z,15Z)/20:3(5Z,8Z,11Z)) (PMID 22207575); TG(18:0/18:3(9Z,12Z,15Z)/22:1(13Z)) (PMID 22207575); TG(18:0/18:3(9Z,12Z,15Z)/24:1(15Z)) (PMID 22207575); TG(18:0/18:3(9Z,12Z,15Z)/18:2(9Z,12Z)) (PMID 22207575); TG(18:0/18:3(9Z,12Z,15Z)/18:3(6Z,9Z,12Z)) (PMID 22207575); TG(18:0/18:3(9Z,12Z,15Z)/20:2n6) (PMID 22207575); TG(18:0/18:3(9Z,12Z,15Z)/20:3n6) (PMID 22207575); TG(18:0/18:3(9Z,12Z,15Z)/20:4(5Z,8Z,11Z,14Z)) (PMID 22207575); TG(18:0/18:3(9Z,12Z,15Z)/22:2(13Z,16Z)) (PMID 22207575); TG(18:0/18:3(9Z,12Z,15Z)/22:4(7Z,10Z,13Z,16Z)) (PMID 22207575); TG(18:0/18:3(9Z,12Z,15Z)/22:5(4Z,7Z,10Z,13Z,16Z)) (PMID 22207575); TG(18:0/18:3(9Z,12Z,15Z)/18:3(9Z,12Z,15Z)) (PMID 22207575); TG(18:0/18:3(9Z,12Z,15Z)/18:4(6Z,9Z,12Z,15Z)) (PMID 22207575); TG(18:0/18:3(9Z,12Z,15Z)/20:4(8Z,11Z,14Z,17Z)) (PMID 22207575); TG(18:0/18:3(9Z,12Z,15Z)/20:5(5Z,8Z,11Z,14Z,17Z)) (PMID 22207575); TG(18:0/18:3(9Z,12Z,15Z)/22:5(7Z,10Z,13Z,16Z,19Z)) (PMID 22207575); TG(18:0/18:3(9Z,12Z,15Z)/22:6(4Z,7Z,10Z,13Z,16Z,19Z)) (PMID 22207575); TG(18:0/18:3(9Z,12Z,15Z)/O-18:0) (PMID 22207575); TG(18:0/18:4(6Z,9Z,12Z,15Z)/18:0) (PMID 22207575); TG(18:0/18:4(6Z,9Z,12Z,15Z)/20:0) (PMID 22207575); TG(18:0/18:4(6Z,9Z,12Z,15Z)/22:0) (PMID 22207575); TG(18:0/18:4(6Z,9Z,12Z,15Z)/24:0) (PMID 22207575); TG(18:0/18:4(6Z,9Z,12Z,15Z)/14:1(9Z)) (PMID 22207575); TG(18:0/18:4(6Z,9Z,12Z,15Z)/16:1(9Z)) (PMID 22207575); TG(18:0/18:4(6Z,9Z,12Z,15Z)/18:1(11Z)) (PMID 22207575); TG(18:0/18:4(6Z,9Z,12Z,15Z)/18:1(9Z)) (PMID 22207575); TG(18:0/18:4(6Z,9Z,12Z,15Z)/20:1(11Z)) (PMID 22207575); TG(18:0/18:4(6Z,9Z,12Z,15Z)/20:3(5Z,8Z,11Z)) (PMID 22207575); TG(18:0/18:4(6Z,9Z,12Z,15Z)/22:1(13Z)) (PMID 22207575); TG(18:0/18:4(6Z,9Z,12Z,15Z)/24:1(15Z)) (PMID 22207575); TG(18:0/18:4(6Z,9Z,12Z,15Z)/18:2(9Z,12Z)) (PMID 22207575); TG(18:0/18:4(6Z,9Z,12Z,15Z)/18:3(6Z,9Z,12Z)) (PMID 22207575); TG(18:0/18:4(6Z,9Z,12Z,15Z)/20:2n6) (PMID 22207575); TG(18:0/18:4(6Z,9Z,12Z,15Z)/20:3n6) (PMID 22207575); TG(18:0/18:4(6Z,9Z,12Z,15Z)/20:4(5Z,8Z,11Z,14Z)) (PMID 22207575); TG(18:0/18:4(6Z,9Z,12Z,15Z)/22:2(13Z,16Z)) (PMID 22207575); TG(18:0/18:4(6Z,9Z,12Z,15Z)/22:4(7Z,10Z,13Z,16Z)) (PMID 22207575); TG(18:0/18:4(6Z,9Z,12Z,15Z)/22:5(4Z,7Z,10Z,13Z,16Z)) (PMID 22207575); TG(18:0/18:4(6Z,9Z,12Z,15Z)/18:3(9Z,12Z,15Z)) (PMID 22207575); TG(18:0/18:4(6Z,9Z,12Z,15Z)/18:4(6Z,9Z,12Z,15Z)) (PMID 22207575); TG(18:0/18:4(6Z,9Z,12Z,15Z)/20:4(8Z,11Z,14Z,17Z)) (PMID 22207575); TG(18:0/18:4(6Z,9Z,12Z,15Z)/20:5(5Z,8Z,11Z,14Z,17Z)) (PMID 22207575); TG(18:0/18:4(6Z,9Z,12Z,15Z)/22:5(7Z,10Z,13Z,16Z,19Z)) (PMID 22207575); TG(18:0/18:4(6Z,9Z,12Z,15Z)/22:6(4Z,7Z,10Z,13Z,16Z,19Z)) (PMID 22207575); TG(18:0/18:4(6Z,9Z,12Z,15Z)/O-18:0) (PMID 22207575); TG(18:0/20:4(8Z,11Z,14Z,17Z)/18:0) (PMID 22207575); TG(18:0/20:4(8Z,11Z,14Z,17Z)/20:0) (PMID 22207575); TG(18:0/20:4(8Z,11Z,14Z,17Z)/22:0) (PMID 22207575); TG(18:0/20:4(8Z,11Z,14Z,17Z)/24:0) (PMID 22207575); TG(18:0/20:4(8Z,11Z,14Z,17Z)/14:1(9Z)) (PMID 22207575); TG(18:0/20:4(8Z,11Z,14Z,17Z)/16:1(9Z)) (PMID 22207575); TG(18:0/20:4(8Z,11Z,14Z,17Z)/18:1(11Z)) (PMID 22207575); TG(18:0/20:4(8Z,11Z,14Z,17Z)/18:1(9Z)) (PMID 22207575); TG(18:0/20:4(8Z,11Z,14Z,17Z)/20:1(11Z)) (PMID 22207575); TG(18:0/20:4(8Z,11Z,14Z,17Z)/20:3(5Z,8Z,11Z)) (PMID 22207575); TG(18:0/20:4(8Z,11Z,14Z,17Z)/22:1(13Z)) (PMID 22207575); TG(18:0/20:4(8Z,11Z,14Z,17Z)/24:1(15Z)) (PMID 22207575); TG(18:0/20:4(8Z,11Z,14Z,17Z)/18:2(9Z,12Z)) (PMID 22207575); TG(18:0/20:4(8Z,11Z,14Z,17Z)/18:3(6Z,9Z,12Z)) (PMID 22207575); TG(18:0/20:4(8Z,11Z,14Z,17Z)/20:2n6) (PMID 22207575); TG(18:0/20:4(8Z,11Z,14Z,17Z)/20:3n6) (PMID 22207575); TG(18:0/20:4(8Z,11Z,14Z,17Z)/20:4(5Z,8Z,11Z,14Z)) (PMID 22207575); TG(18:0/20:4(8Z,11Z,14Z,17Z)/22:2(13Z,16Z)) (PMID 22207575); TG(18:0/20:4(8Z,11Z,14Z,17Z)/22:4(7Z,10Z,13Z,16Z)) (PMID 22207575); TG(18:0/20:4(8Z,11Z,14Z,17Z)/22:5(4Z,7Z,10Z,13Z,16Z)) (PMID 22207575); TG(18:0/20:4(8Z,11Z,14Z,17Z)/18:3(9Z,12Z,15Z)) (PMID 22207575); TG(18:0/20:4(8Z,11Z,14Z,17Z)/18:4(6Z,9Z,12Z,15Z)) (PMID 22207575); TG(18:0/20:4(8Z,11Z,14Z,17Z)/20:4(8Z,11Z,14Z,17Z)) (PMID 22207575); TG(18:0/20:4(8Z,11Z,14Z,17Z)/20:5(5Z,8Z,11Z,14Z,17Z)) (PMID 22207575); TG(18:0/20:4(8Z,11Z,14Z,17Z)/22:5(7Z,10Z,13Z,16Z,19Z)) (PMID 22207575); TG(18:0/20:4(8Z,11Z,14Z,17Z)/22:6(4Z,7Z,10Z,13Z,16Z,19Z)) (PMID 22207575); TG(18:0/20:4(8Z,11Z,14Z,17Z)/O-18:0) (PMID 22207575); TG(18:0/20:5(5Z,8Z,11Z,14Z,17Z)/18:0) (PMID 22207575); TG(18:0/20:5(5Z,8Z,11Z,14Z,17Z)/20:0) (PMID 22207575); TG(18:0/20:5(5Z,8Z,11Z,14Z,17Z)/22:0) (PMID 22207575); TG(18:0/20:5(5Z,8Z,11Z,14Z,17Z)/24:0) (PMID 22207575); TG(18:0/20:5(5Z,8Z,11Z,14Z,17Z)/14:1(9Z)) (PMID 22207575); TG(18:0/20:5(5Z,8Z,11Z,14Z,17Z)/16:1(9Z)) (PMID 22207575); TG(18:0/20:5(5Z,8Z,11Z,14Z,17Z)/18:1(11Z)) (PMID 22207575); TG(18:0/20:5(5Z,8Z,11Z,14Z,17Z)/18:1(9Z)) (PMID 22207575); TG(18:0/20:5(5Z,8Z,11Z,14Z,17Z)/20:1(11Z)) (PMID 22207575); TG(18:0/20:5(5Z,8Z,11Z,14Z,17Z)/20:3(5Z,8Z,11Z)) (PMID 22207575); TG(18:0/20:5(5Z,8Z,11Z,14Z,17Z)/22:1(13Z)) (PMID 22207575); TG(18:0/20:5(5Z,8Z,11Z,14Z,17Z)/24:1(15Z)) (PMID 22207575); TG(18:0/20:5(5Z,8Z,11Z,14Z,17Z)/18:2(9Z,12Z)) (PMID 22207575); TG(18:0/20:5(5Z,8Z,11Z,14Z,17Z)/18:3(6Z,9Z,12Z)) (PMID 22207575); TG(18:0/20:5(5Z,8Z,11Z,14Z,17Z)/20:2n6) (PMID 22207575); TG(18:0/20:5(5Z,8Z,11Z,14Z,17Z)/20:3n6) (PMID 22207575); TG(18:0/20:5(5Z,8Z,11Z,14Z,17Z)/20:4(5Z,8Z,11Z,14Z)) (PMID 22207575); TG(18:0/20:5(5Z,8Z,11Z,14Z,17Z)/22:2(13Z,16Z)) (PMID 22207575); TG(18:0/20:5(5Z,8Z,11Z,14Z,17Z)/22:4(7Z,10Z,13Z,16Z)) (PMID 22207575); TG(18:0/20:5(5Z,8Z,11Z,14Z,17Z)/22:5(4Z,7Z,10Z,13Z,16Z)) (PMID 22207575); TG(18:0/20:5(5Z,8Z,11Z,14Z,17Z)/18:3(9Z,12Z,15Z)) (PMID 22207575); TG(18:0/20:5(5Z,8Z,11Z,14Z,17Z)/18:4(6Z,9Z,12Z,15Z)) (PMID 22207575); TG(18:0/20:5(5Z,8Z,11Z,14Z,17Z)/20:4(8Z,11Z,14Z,17Z)) (PMID 22207575); TG(18:0/20:5(5Z,8Z,11Z,14Z,17Z)/20:5(5Z,8Z,11Z,14Z,17Z)) (PMID 22207575); TG(18:0/20:5(5Z,8Z,11Z,14Z,17Z)/22:5(7Z,10Z,13Z,16Z,19Z)) (PMID 22207575); TG(18:0/20:5(5Z,8Z,11Z,14Z,17Z)/22:6(4Z,7Z,10Z,13Z,16Z,19Z)) (PMID 22207575); TG(18:0/20:5(5Z,8Z,11Z,14Z,17Z)/O-18:0) (PMID 22207575); TG(18:0/22:5(7Z,10Z,13Z,16Z,19Z)/18:0) (PMID 22207575); TG(18:0/22:5(7Z,10Z,13Z,16Z,19Z)/20:0) (PMID 22207575); TG(18:0/22:5(7Z,10Z,13Z,16Z,19Z)/22:0) (PMID 22207575); TG(18:0/22:5(7Z,10Z,13Z,16Z,19Z)/24:0) (PMID 22207575); TG(18:0/22:5(7Z,10Z,13Z,16Z,19Z)/14:1(9Z)) (PMID 22207575); TG(18:0/22:5(7Z,10Z,13Z,16Z,19Z)/16:1(9Z)) (PMID 22207575); TG(18:0/22:5(7Z,10Z,13Z,16Z,19Z)/18:1(11Z)) (PMID 22207575); TG(18:0/22:5(7Z,10Z,13Z,16Z,19Z)/18:1(9Z)) (PMID 22207575); TG(18:0/22:5(7Z,10Z,13Z,16Z,19Z)/20:1(11Z)) (PMID 22207575); TG(18:0/22:5(7Z,10Z,13Z,16Z,19Z)/20:3(5Z,8Z,11Z)) (PMID 22207575); TG(18:0/22:5(7Z,10Z,13Z,16Z,19Z)/22:1(13Z)) (PMID 22207575); TG(18:0/22:5(7Z,10Z,13Z,16Z,19Z)/24:1(15Z)) (PMID 22207575); TG(18:0/22:5(7Z,10Z,13Z,16Z,19Z)/18:2(9Z,12Z)) (PMID 22207575); TG(18:0/22:5(7Z,10Z,13Z,16Z,19Z)/18:3(6Z,9Z,12Z)) (PMID 22207575); TG(18:0/22:5(7Z,10Z,13Z,16Z,19Z)/20:2n6) (PMID 22207575); TG(18:0/22:5(7Z,10Z,13Z,16Z,19Z)/20:3n6) (PMID 22207575); TG(18:0/22:5(7Z,10Z,13Z,16Z,19Z)/20:4(5Z,8Z,11Z,14Z)) (PMID 22207575); TG(18:0/22:5(7Z,10Z,13Z,16Z,19Z)/22:2(13Z,16Z)) (PMID 22207575); TG(18:0/22:5(7Z,10Z,13Z,16Z,19Z)/22:4(7Z,10Z,13Z,16Z)) (PMID 22207575); TG(18:0/22:5(7Z,10Z,13Z,16Z,19Z)/22:5(4Z,7Z,10Z,13Z,16Z)) (PMID 22207575); TG(18:0/22:5(7Z,10Z,13Z,16Z,19Z)/18:3(9Z,12Z,15Z)) (PMID 22207575); TG(18:0/22:5(7Z,10Z,13Z,16Z,19Z)/18:4(6Z,9Z,12Z,15Z)) (PMID 22207575); TG(18:0/22:5(7Z,10Z,13Z,16Z,19Z)/20:4(8Z,11Z,14Z,17Z)) (PMID 22207575); TG(18:0/22:5(7Z,10Z,13Z,16Z,19Z)/20:5(5Z,8Z,11Z,14Z,17Z)) (PMID 22207575); TG(18:0/22:5(7Z,10Z,13Z,16Z,19Z)/22:5(7Z,10Z,13Z,16Z,19Z)) (PMID 22207575); TG(18:0/22:5(7Z,10Z,13Z,16Z,19Z)/22:6(4Z,7Z,10Z,13Z,16Z,19Z)) (PMID 22207575); TG(18:0/22:5(7Z,10Z,13Z,16Z,19Z)/O-18:0) (PMID 22207575); TG(18:0/22:6(4Z,7Z,10Z,13Z,16Z,19Z)/18:0) (PMID 22207575); TG(18:0/22:6(4Z,7Z,10Z,13Z,16Z,19Z)/20:0) (PMID 22207575); TG(18:0/22:6(4Z,7Z,10Z,13Z,16Z,19Z)/22:0) (PMID 22207575); TG(18:0/22:6(4Z,7Z,10Z,13Z,16Z,19Z)/24:0) (PMID 22207575); TG(18:0/22:6(4Z,7Z,10Z,13Z,16Z,19Z)/14:1(9Z)) (PMID 22207575); TG(18:0/22:6(4Z,7Z,10Z,13Z,16Z,19Z)/16:1(9Z)) (PMID 22207575); TG(18:0/22:6(4Z,7Z,10Z,13Z,16Z,19Z)/18:1(11Z)) (PMID 22207575); TG(18:0/22:6(4Z,7Z,10Z,13Z,16Z,19Z)/18:1(9Z)) (PMID 22207575); TG(18:0/22:6(4Z,7Z,10Z,13Z,16Z,19Z)/20:1(11Z)) (PMID 22207575); TG(18:0/22:6(4Z,7Z,10Z,13Z,16Z,19Z)/20:3(5Z,8Z,11Z)) (PMID 22207575); TG(18:0/22:6(4Z,7Z,10Z,13Z,16Z,19Z)/22:1(13Z)) (PMID 22207575); TG(18:0/22:6(4Z,7Z,10Z,13Z,16Z,19Z)/24:1(15Z)) (PMID 22207575); TG(18:0/22:6(4Z,7Z,10Z,13Z,16Z,19Z)/18:2(9Z,12Z)) (PMID 22207575); TG(18:0/22:6(4Z,7Z,10Z,13Z,16Z,19Z)/18:3(6Z,9Z,12Z)) (PMID 22207575); TG(18:0/22:6(4Z,7Z,10Z,13Z,16Z,19Z)/20:2n6) (PMID 22207575); TG(18:0/22:6(4Z,7Z,10Z,13Z,16Z,19Z)/20:3n6) (PMID 22207575); TG(18:0/22:6(4Z,7Z,10Z,13Z,16Z,19Z)/20:4(5Z,8Z,11Z,14Z)) (PMID 22207575); TG(18:0/22:6(4Z,7Z,10Z,13Z,16Z,19Z)/22:2(13Z,16Z)) (PMID 22207575); TG(18:0/22:6(4Z,7Z,10Z,13Z,16Z,19Z)/22:4(7Z,10Z,13Z,16Z)) (PMID 22207575); TG(18:0/22:6(4Z,7Z,10Z,13Z,16Z,19Z)/22:5(4Z,7Z,10Z,13Z,16Z)) (PMID 22207575); TG(18:0/22:6(4Z,7Z,10Z,13Z,16Z,19Z)/18:3(9Z,12Z,15Z)) (PMID 22207575); TG(18:0/22:6(4Z,7Z,10Z,13Z,16Z,19Z)/18:4(6Z,9Z,12Z,15Z)) (PMID 22207575); TG(18:0/22:6(4Z,7Z,10Z,13Z,16Z,19Z)/20:4(8Z,11Z,14Z,17Z)) (PMID 22207575); TG(18:0/22:6(4Z,7Z,10Z,13Z,16Z,19Z)/20:5(5Z,8Z,11Z,14Z,17Z)) (PMID 22207575); TG(18:0/22:6(4Z,7Z,10Z,13Z,16Z,19Z)/22:5(7Z,10Z,13Z,16Z,19Z)) (PMID 22207575); TG(18:0/22:6(4Z,7Z,10Z,13Z,16Z,19Z)/22:6(4Z,7Z,10Z,13Z,16Z,19Z)) (PMID 22207575); TG(18:0/22:6(4Z,7Z,10Z,13Z,16Z,19Z)/O-18:0) (PMID 22207575); TG(18:0/O-18:0/18:0) (PMID 22207575); TG(18:0/O-18:0/20:0) (PMID 22207575); TG(18:0/O-18:0/22:0) (PMID 22207575); TG(18:0/O-18:0/24:0) (PMID 22207575); TG(18:0/O-18:0/14:1(9Z)) (PMID 22207575); TG(18:0/O-18:0/16:1(9Z)) (PMID 22207575); TG(18:0/O-18:0/18:1(11Z)) (PMID 22207575); TG(18:0/O-18:0/18:1(9Z)) (PMID 22207575); TG(18:0/O-18:0/20:1(11Z)) (PMID 22207575); TG(18:0/O-18:0/20:3(5Z,8Z,11Z)) (PMID 22207575); TG(18:0/O-18:0/22:1(13Z)) (PMID 22207575); TG(18:0/O-18:0/24:1(15Z)) (PMID 22207575); TG(18:0/O-18:0/18:2(9Z,12Z)) (PMID 22207575); TG(18:0/O-18:0/18:3(6Z,9Z,12Z)) (PMID 22207575); TG(18:0/O-18:0/20:2n6) (PMID 22207575); TG(18:0/O-18:0/20:3n6) (PMID 22207575); TG(18:0/O-18:0/20:4(5Z,8Z,11Z,14Z)) (PMID 22207575); TG(18:0/O-18:0/22:2(13Z,16Z)) (PMID 22207575); TG(18:0/O-18:0/22:4(7Z,10Z,13Z,16Z)) (PMID 22207575); TG(18:0/O-18:0/22:5(4Z,7Z,10Z,13Z,16Z)) (PMID 22207575); TG(18:0/O-18:0/18:3(9Z,12Z,15Z)) (PMID 22207575); TG(18:0/O-18:0/18:4(6Z,9Z,12Z,15Z)) (PMID 22207575); TG(18:0/O-18:0/20:4(8Z,11Z,14Z,17Z)) (PMID 22207575); TG(18:0/O-18:0/20:5(5Z,8Z,11Z,14Z,17Z)) (PMID 22207575); TG(18:0/O-18:0/22:5(7Z,10Z,13Z,16Z,19Z)) (PMID 22207575); TG(18:0/O-18:0/22:6(4Z,7Z,10Z,13Z,16Z,19Z)) (PMID 22207575); TG(20:0/14:0/20:0) (PMID 22207575); TG(20:0/14:0/22:0) (PMID 22207575); TG(20:0/14:0/24:0) (PMID 22207575); TG(20:0/14:0/14:1(9Z)) (PMID 22207575); TG(20:0/14:0/16:1(9Z)) (PMID 22207575); TG(20:0/14:0/18:1(11Z)) (PMID 22207575); TG(20:0/14:0/18:1(9Z)) (PMID 22207575); TG(20:0/14:0/20:1(11Z)) (PMID 22207575); TG(20:0/14:0/20:3(5Z,8Z,11Z)) (PMID 22207575); TG(20:0/14:0/22:1(13Z)) (PMID 22207575); TG(20:0/14:0/24:1(15Z)) (PMID 22207575); TG(20:0/14:0/18:2(9Z,12Z)) (PMID 22207575); TG(20:0/14:0/18:3(6Z,9Z,12Z)) (PMID 22207575); TG(20:0/14:0/20:2n6) (PMID 22207575); TG(20:0/14:0/20:3n6) (PMID 22207575); TG(20:0/14:0/20:4(5Z,8Z,11Z,14Z)) (PMID 22207575); TG(20:0/14:0/22:2(13Z,16Z)) (PMID 22207575); TG(20:0/14:0/22:4(7Z,10Z,13Z,16Z)) (PMID 22207575); TG(20:0/14:0/22:5(4Z,7Z,10Z,13Z,16Z)) (PMID 22207575); TG(20:0/14:0/18:3(9Z,12Z,15Z)) (PMID 22207575); TG(20:0/14:0/18:4(6Z,9Z,12Z,15Z)) (PMID 22207575); TG(20:0/14:0/20:4(8Z,11Z,14Z,17Z)) (PMID 22207575); TG(20:0/14:0/20:5(5Z,8Z,11Z,14Z,17Z)) (PMID 22207575); TG(20:0/14:0/22:5(7Z,10Z,13Z,16Z,19Z)) (PMID 22207575); TG(20:0/14:0/22:6(4Z,7Z,10Z,13Z,16Z,19Z)) (PMID 22207575); TG(20:0/14:0/O-18:0) (PMID 22207575); TG(20:0/15:0/20:0) (PMID 22207575); TG(20:0/15:0/22:0) (PMID 22207575); TG(20:0/15:0/24:0) (PMID 22207575); TG(20:0/15:0/14:1(9Z)) (PMID 22207575); TG(20:0/15:0/16:1(9Z)) (PMID 22207575); TG(20:0/15:0/18:1(11Z)) (PMID 22207575); TG(20:0/15:0/18:1(9Z)) (PMID 22207575); TG(20:0/15:0/20:1(11Z)) (PMID 22207575); TG(20:0/15:0/20:3(5Z,8Z,11Z)) (PMID 22207575); TG(20:0/15:0/22:1(13Z)) (PMID 22207575); TG(20:0/15:0/24:1(15Z)) (PMID 22207575); TG(20:0/15:0/18:2(9Z,12Z)) (PMID 22207575); TG(20:0/15:0/18:3(6Z,9Z,12Z)) (PMID 22207575); TG(20:0/15:0/20:2n6) (PMID 22207575); TG(20:0/15:0/20:3n6) (PMID 22207575); TG(20:0/15:0/20:4(5Z,8Z,11Z,14Z)) (PMID 22207575); TG(20:0/15:0/22:2(13Z,16Z)) (PMID 22207575); TG(20:0/15:0/22:4(7Z,10Z,13Z,16Z)) (PMID 22207575); TG(20:0/15:0/22:5(4Z,7Z,10Z,13Z,16Z)) (PMID 22207575); TG(20:0/15:0/18:3(9Z,12Z,15Z)) (PMID 22207575); TG(20:0/15:0/18:4(6Z,9Z,12Z,15Z)) (PMID 22207575); TG(20:0/15:0/20:4(8Z,11Z,14Z,17Z)) (PMID 22207575); TG(20:0/15:0/20:5(5Z,8Z,11Z,14Z,17Z)) (PMID 22207575); TG(20:0/15:0/22:5(7Z,10Z,13Z,16Z,19Z)) (PMID 22207575); TG(20:0/15:0/22:6(4Z,7Z,10Z,13Z,16Z,19Z)) (PMID 22207575); TG(20:0/15:0/O-18:0) (PMID 22207575); TG(20:0/16:0/20:0) (PMID 22207575); TG(20:0/16:0/22:0) (PMID 22207575); TG(20:0/16:0/24:0) (PMID 22207575); TG(20:0/16:0/14:1(9Z)) (PMID 22207575); TG(20:0/16:0/16:1(9Z)) (PMID 22207575); TG(20:0/16:0/18:1(11Z)) (PMID 22207575); TG(20:0/16:0/18:1(9Z)) (PMID 22207575); TG(20:0/16:0/20:1(11Z)) (PMID 22207575); TG(20:0/16:0/20:3(5Z,8Z,11Z)) (PMID 22207575); TG(20:0/16:0/22:1(13Z)) (PMID 22207575); TG(20:0/16:0/24:1(15Z)) (PMID 22207575); TG(20:0/16:0/18:2(9Z,12Z)) (PMID 22207575); TG(20:0/16:0/18:3(6Z,9Z,12Z)) (PMID 22207575); TG(20:0/16:0/20:2n6) (PMID 22207575); TG(20:0/16:0/20:3n6) (PMID 22207575); TG(20:0/16:0/20:4(5Z,8Z,11Z,14Z)) (PMID 22207575); TG(20:0/16:0/22:2(13Z,16Z)) (PMID 22207575); TG(20:0/16:0/22:4(7Z,10Z,13Z,16Z)) (PMID 22207575); TG(20:0/16:0/22:5(4Z,7Z,10Z,13Z,16Z)) (PMID 22207575); TG(20:0/16:0/18:3(9Z,12Z,15Z)) (PMID 22207575); TG(20:0/16:0/18:4(6Z,9Z,12Z,15Z)) (PMID 22207575); TG(20:0/16:0/20:4(8Z,11Z,14Z,17Z)) (PMID 22207575); TG(20:0/16:0/20:5(5Z,8Z,11Z,14Z,17Z)) (PMID 22207575); TG(20:0/16:0/22:5(7Z,10Z,13Z,16Z,19Z)) (PMID 22207575); TG(20:0/16:0/22:6(4Z,7Z,10Z,13Z,16Z,19Z)) (PMID 22207575); TG(20:0/16:0/O-18:0) (PMID 22207575); TG(20:0/18:0/20:0) (PMID 22207575); TG(20:0/18:0/22:0) (PMID 22207575); TG(20:0/18:0/24:0) (PMID 22207575); TG(20:0/18:0/14:1(9Z)) (PMID 22207575); TG(20:0/18:0/16:1(9Z)) (PMID 22207575); TG(20:0/18:0/18:1(11Z)) (PMID 22207575); TG(20:0/18:0/18:1(9Z)) (PMID 22207575); TG(20:0/18:0/20:1(11Z)) (PMID 22207575); TG(20:0/18:0/20:3(5Z,8Z,11Z)) (PMID 22207575); TG(20:0/18:0/22:1(13Z)) (PMID 22207575); TG(20:0/18:0/24:1(15Z)) (PMID 22207575); TG(20:0/18:0/18:2(9Z,12Z)) (PMID 22207575); TG(20:0/18:0/18:3(6Z,9Z,12Z)) (PMID 22207575); TG(20:0/18:0/20:2n6) (PMID 22207575); TG(20:0/18:0/20:3n6) (PMID 22207575); TG(20:0/18:0/20:4(5Z,8Z,11Z,14Z)) (PMID 22207575); TG(20:0/18:0/22:2(13Z,16Z)) (PMID 22207575); TG(20:0/18:0/22:4(7Z,10Z,13Z,16Z)) (PMID 22207575); TG(20:0/18:0/22:5(4Z,7Z,10Z,13Z,16Z)) (PMID 22207575); TG(20:0/18:0/18:3(9Z,12Z,15Z)) (PMID 22207575); TG(20:0/18:0/18:4(6Z,9Z,12Z,15Z)) (PMID 22207575); TG(20:0/18:0/20:4(8Z,11Z,14Z,17Z)) (PMID 22207575); TG(20:0/18:0/20:5(5Z,8Z,11Z,14Z,17Z)) (PMID 22207575); TG(20:0/18:0/22:5(7Z,10Z,13Z,16Z,19Z)) (PMID 22207575); TG(20:0/18:0/22:6(4Z,7Z,10Z,13Z,16Z,19Z)) (PMID 22207575); TG(20:0/18:0/O-18:0) (PMID 22207575); TG(20:0/20:0/20:0) (PMID 22207575); TG(20:0/20:0/22:0) (PMID 22207575); TG(20:0/20:0/24:0) (PMID 22207575); TG(20:0/20:0/14:1(9Z)) (PMID 22207575); TG(20:0/20:0/16:1(9Z)) (PMID 22207575); TG(20:0/20:0/18:1(11Z)) (PMID 22207575); TG(20:0/20:0/18:1(9Z)) (PMID 22207575); TG(20:0/20:0/20:3(5Z,8Z,11Z)) (PMID 22207575); TG(20:0/20:0/22:1(13Z)) (PMID 22207575); TG(20:0/20:0/24:1(15Z)) (PMID 22207575); TG(20:0/20:0/18:2(9Z,12Z)) (PMID 22207575); TG(20:0/20:0/18:3(6Z,9Z,12Z)) (PMID 22207575); TG(20:0/20:0/20:2n6) (PMID 22207575); TG(20:0/20:0/20:3n6) (PMID 22207575); TG(20:0/20:0/22:2(13Z,16Z)) (PMID 22207575); TG(20:0/20:0/22:4(7Z,10Z,13Z,16Z)) (PMID 22207575); TG(20:0/20:0/22:5(4Z,7Z,10Z,13Z,16Z)) (PMID 22207575); TG(20:0/20:0/18:3(9Z,12Z,15Z)) (PMID 22207575); TG(20:0/20:0/18:4(6Z,9Z,12Z,15Z)) (PMID 22207575); TG(20:0/20:0/20:4(8Z,11Z,14Z,17Z)) (PMID 22207575); TG(20:0/20:0/20:5(5Z,8Z,11Z,14Z,17Z)) (PMID 22207575); TG(20:0/20:0/22:5(7Z,10Z,13Z,16Z,19Z)) (PMID 22207575); TG(20:0/20:0/22:6(4Z,7Z,10Z,13Z,16Z,19Z)) (PMID 22207575); TG(20:0/20:0/O-18:0) (PMID 22207575); TG(20:0/22:0/20:0) (PMID 22207575); TG(20:0/22:0/22:0) (PMID 22207575); TG(20:0/22:0/24:0) (PMID 22207575); TG(20:0/22:0/14:1(9Z)) (PMID 22207575); TG(20:0/22:0/16:1(9Z)) (PMID 22207575); TG(20:0/22:0/18:1(11Z)) (PMID 22207575); TG(20:0/22:0/18:1(9Z)) (PMID 22207575); TG(20:0/22:0/20:1(11Z)) (PMID 22207575); TG(20:0/22:0/20:3(5Z,8Z,11Z)) (PMID 22207575); TG(20:0/22:0/22:1(13Z)) (PMID 22207575); TG(20:0/22:0/24:1(15Z)) (PMID 22207575); TG(20:0/22:0/18:2(9Z,12Z)) (PMID 22207575); TG(20:0/22:0/18:3(6Z,9Z,12Z)) (PMID 22207575); TG(20:0/22:0/20:2n6) (PMID 22207575); TG(20:0/22:0/20:3n6) (PMID 22207575); TG(20:0/22:0/20:4(5Z,8Z,11Z,14Z)) (PMID 22207575); TG(20:0/22:0/22:2(13Z,16Z)) (PMID 22207575); TG(20:0/22:0/22:4(7Z,10Z,13Z,16Z)) (PMID 22207575); TG(20:0/22:0/22:5(4Z,7Z,10Z,13Z,16Z)) (PMID 22207575); TG(20:0/22:0/18:3(9Z,12Z,15Z)) (PMID 22207575); TG(20:0/22:0/18:4(6Z,9Z,12Z,15Z)) (PMID 22207575); TG(20:0/22:0/20:4(8Z,11Z,14Z,17Z)) (PMID 22207575); TG(20:0/22:0/20:5(5Z,8Z,11Z,14Z,17Z)) (PMID 22207575); TG(20:0/22:0/22:5(7Z,10Z,13Z,16Z,19Z)) (PMID 22207575); TG(20:0/22:0/22:6(4Z,7Z,10Z,13Z,16Z,19Z)) (PMID 22207575); TG(20:0/22:0/O-18:0) (PMID 22207575); TG(20:0/24:0/20:0) (PMID 22207575); TG(20:0/24:0/22:0) (PMID 22207575); TG(20:0/24:0/24:0) (PMID 22207575); TG(20:0/24:0/14:1(9Z)) (PMID 22207575); TG(20:0/24:0/16:1(9Z)) (PMID 22207575); TG(20:0/24:0/18:1(11Z)) (PMID 22207575); TG(20:0/24:0/18:1(9Z)) (PMID 22207575); TG(20:0/24:0/20:1(11Z)) (PMID 22207575); TG(20:0/24:0/20:3(5Z,8Z,11Z)) (PMID 22207575); TG(20:0/24:0/22:1(13Z)) (PMID 22207575); TG(20:0/24:0/24:1(15Z)) (PMID 22207575); TG(20:0/24:0/18:2(9Z,12Z)) (PMID 22207575); TG(20:0/24:0/18:3(6Z,9Z,12Z)) (PMID 22207575); TG(20:0/24:0/20:2n6) (PMID 22207575); TG(20:0/24:0/20:3n6) (PMID 22207575); TG(20:0/24:0/20:4(5Z,8Z,11Z,14Z)) (PMID 22207575); TG(20:0/24:0/22:2(13Z,16Z)) (PMID 22207575); TG(20:0/24:0/22:4(7Z,10Z,13Z,16Z)) (PMID 22207575); TG(20:0/24:0/22:5(4Z,7Z,10Z,13Z,16Z)) (PMID 22207575); TG(20:0/24:0/18:3(9Z,12Z,15Z)) (PMID 22207575); TG(20:0/24:0/18:4(6Z,9Z,12Z,15Z)) (PMID 22207575); TG(20:0/24:0/20:4(8Z,11Z,14Z,17Z)) (PMID 22207575); TG(20:0/24:0/20:5(5Z,8Z,11Z,14Z,17Z)) (PMID 22207575); TG(20:0/24:0/22:5(7Z,10Z,13Z,16Z,19Z)) (PMID 22207575); TG(20:0/24:0/22:6(4Z,7Z,10Z,13Z,16Z,19Z)) (PMID 22207575); TG(20:0/24:0/O-18:0) (PMID 22207575); TG(20:0/14:1(9Z)/20:0) (PMID 22207575); TG(20:0/14:1(9Z)/22:0) (PMID 22207575); TG(20:0/14:1(9Z)/24:0) (PMID 22207575); TG(20:0/14:1(9Z)/14:1(9Z)) (PMID 22207575); TG(20:0/14:1(9Z)/16:1(9Z)) (PMID 22207575); TG(20:0/14:1(9Z)/18:1(11Z)) (PMID 22207575); TG(20:0/14:1(9Z)/18:1(9Z)) (PMID 22207575); TG(20:0/14:1(9Z)/20:1(11Z)) (PMID 22207575)